Reactions with no subsystem in Gardnerella vaginalis (strain ATCC 14019 / 317) (part 2 of 3)
Subsystem of Path2Models BMID000000141481, a genome-scale metabolic model of Gardnerella vaginalis (strain ATCC 14019 / 317). It holds 455 reactions and 207 genes.

reaction | equation | compartment | EC | gene rule | PMID
MNXR62347_i | H(+) + a peptidoglycan dimer (S. aureus) + Undecaprenyl diphosphate ⇌ 2 undecaprenyldiphospho-N-acetyl-(N-acetylglucosaminyl)muramoyl-L-alanyl-D-isoglutaminyl-(glycyl)5-L-lysyl-D-alanyl-D-alanine | intracellular | 2.4.1.129 | MetaCyc_GI3V_142_MONOMER | -
MNXR63920_i | H(+) + a peptidoglycan dimer (meso-diaminopimelate containing) + Undecaprenyl diphosphate ⇌ 2 N-acetylmuramoyl-L-alanyl-D-glutamyl-meso-2,6-diaminopimelyl-D-alanyl-D-alanine-diphosphoundecaprenyl-N-acetylglucosamine | intracellular | 2.4.1.129 | MetaCyc_GI3V_142_MONOMER | -
MNXR62357_i | H(+) + a peptidoglycan dimer (E. faeciums) + Undecaprenyl diphosphate ⇌ 2 N-acetylmuramoyl-L-alanyl-D-isoglutaminyl-N-(β-D-asparaginyl)-L-lysyl-D-alanyl-D-alanine-diphosphoundecaprenyl-N-acetylglucosamine | intracellular | 2.4.1.129 | MetaCyc_GI3V_142_MONOMER | -
MNXR22215_i | 2 Fe(2+) + 2 dioxygen ⇌ 2 Fe(3+) + 2 superoxide | intracellular | - | - | -
MNXR62621_i | H(+) + Fe(2+) + hydrogen peroxide ⇌ Fe(3+) + H2O + hydroxyl | intracellular | - | - | -
MNXR62372_i | H(+) + 8-oxo-dGTP ⇌ dGTP(3-) + hydroxyl | intracellular | - | - | -
MNXR62371_i | H(+) + 8-oxo-GTP ⇌ GTP + hydroxyl | intracellular | - | - | -
MNXR24366_i | H2O + dGTP(3-) + an oxidized flavodoxin ⇌ a reduced flavodoxin + GTP | intracellular | - | - | -
MNXR24365_i | H2O + dATP + an oxidized flavodoxin ⇌ ATP + a reduced flavodoxin | intracellular | - | - | -
MNXR24363_i | H2O + dCTP(3-) + an oxidized flavodoxin ⇌ a reduced flavodoxin + CTP(3-) | intracellular | - | - | -
MNXR24364_i | H2O + an oxidized flavodoxin + dUTP(3-) ⇌ UTP (3-) + a reduced flavodoxin | intracellular | - | - | -
MNXR20356_i | H(+) + an oxidized flavodoxin + NADPH ⇌ a reduced flavodoxin + NADP(+) | intracellular | 1.18.1.2 | MetaCyc_GI3V_168_MONOMER | -
2-dehydro-D-gluconate:NADP+ 2-oxidoreductase | H(+) + NADPH + 2,5-didehydro-D-gluconate ⇌ NADP(+) + 2-dehydro-D-gluconate | intracellular | 1.1.1.274 | MetaCyc_GI3V_389_MONOMER | -
MNXR62989_i | H(+) + NADPH + 3-oxo-docosapentaenoyl-CoA ⇌ NADP(+) + 3-hydroxy-docosapentaenoyl-CoA | intracellular | 1.1.1.100 | MetaCyc_GI3V_725_MONOMER or MetaCyc_GI3V_1054_MONOMER | -
MNXR23861_i | H(+) + NADPH + an acetoacetyl-[acp] ⇌ NADP(+) + a (R)-3-hydroxybutanoyl-[acp] | intracellular | 1.1.1.100 | MetaCyc_GI3V_725_MONOMER or MetaCyc_GI3V_1054_MONOMER | -
MNXR20006_i | H2O + a crotonyl-[acp] ⇌ a (R)-3-hydroxybutanoyl-[acp] | intracellular | 4.2.1.59 | - | -
MNXR62733_i | H(+) + NADPH + 3-oxo-eicosatrienoyl-CoA ⇌ NADP(+) + 3-hydroxy-eicosatrienoyl-CoA | intracellular | 1.1.1.100 | MetaCyc_GI3V_725_MONOMER or MetaCyc_GI3V_1054_MONOMER | -
MNXR64086_i | H(+) + a cis-delta17-3-oxo-C36:1-[acp] + NADPH ⇌ a cis-delta17-3-hydroxyC36:1-[acp] + NADP(+) | intracellular | 1.1.1.100 | MetaCyc_GI3V_725_MONOMER or MetaCyc_GI3V_1054_MONOMER | -
MNXR23864_i | H(+) + NADPH + a 3-oxo-hexanoyl-[acp] ⇌ an (R)-3-hydroxyhexanoyl-[acp] + NADP(+) | intracellular | 1.1.1.100 | MetaCyc_GI3V_725_MONOMER or MetaCyc_GI3V_1054_MONOMER | -
MNXR23865_i | H2O + a trans hex-2-enoyl-[acp] ⇌ an (R)-3-hydroxyhexanoyl-[acp] | intracellular | 4.2.1.59 | - | -
MNXR20969_i | H(+) + a 3-oxo-cis-Δ9-hexadecenoyl-[acp] + NADPH ⇌ a 3R-hydroxy cis Δ9-hexadecenoyl-[acp] + NADP(+) | intracellular | 1.1.1.100 | MetaCyc_GI3V_725_MONOMER or MetaCyc_GI3V_1054_MONOMER | -
MNXR20970_i | a 3R-hydroxy cis Δ9-hexadecenoyl-[acp] ⇌ a trans-Δ3-cis-Δ9-hexadecenoyl-[acp] + H2O | intracellular | 4.2.1.59 | - | -
MNXR62742_i | H(+) + NADPH + a 3-oxo-docosapentaenoyl [acp] ⇌ NADP(+) + 3R-hydroxy-docosapentaenoyl [acp] | intracellular | 1.1.1.100 | MetaCyc_GI3V_725_MONOMER or MetaCyc_GI3V_1054_MONOMER | -
MNXR64056_i | H(+) + a cis,cis-delta7,25-3-oxo-C44:2-[acp] + NADPH ⇌ a cis,cis-delta7,25-3-hydroxyC44:2-[acp] + NADP(+) | intracellular | 1.1.1.100 | MetaCyc_GI3V_725_MONOMER or MetaCyc_GI3V_1054_MONOMER | -
MNXR64080_i | H(+) + a cis-delta5-3-oxo-C24:1-[acp] + NADPH ⇌ a cis-delta5-3-hydroxyC24:1-[acp] + NADP(+) | intracellular | 1.1.1.100 | MetaCyc_GI3V_725_MONOMER or MetaCyc_GI3V_1054_MONOMER | -
MNXR23932_i | H(+) + a 3-oxo-stearoyl-[acp] + NADPH ⇌ a (R)-3-hydroxystearoyl-[acp] + NADP(+) | intracellular | 1.1.1.100 | MetaCyc_GI3V_725_MONOMER or MetaCyc_GI3V_1054_MONOMER | -
MNXR64017_i | H(+) + a cis,cis-delta15,33-3-oxo-C52:2-[acp] + NADPH ⇌ a cis,cis-delta15,33-3-hydroxy C52:2-[acp] + NADP(+) | intracellular | 1.1.1.100 | MetaCyc_GI3V_725_MONOMER or MetaCyc_GI3V_1054_MONOMER | -
MNXR64024_i | H(+) + a cis,cis-delta5,23-3-oxo-C42:2-[acp] + NADPH ⇌ a cis,cis-delta5,23-3-hydroxyC42:2-[acp] + NADP(+) | intracellular | 1.1.1.100 | MetaCyc_GI3V_725_MONOMER or MetaCyc_GI3V_1054_MONOMER | -
MNXR3146_i | H(+) + (S)-2-hydroxy-2-ethyl-3-oxobutanoate + NADPH ⇌ (2R,3R)-2,3-dihydroxy-3-methylpentanoate + NADP(+) | intracellular | 1.1.1.86 | - | -
MNXR24442_i | NADPH + a 3-oxo-behenoyl-[acp] ⇌ NADP(+) + a (R)-3-hydroxybehenoyl-[acp] | intracellular | 1.1.1.100 | MetaCyc_GI3V_725_MONOMER or MetaCyc_GI3V_1054_MONOMER | -
MNXR19616_i | H(+) + NADPH + a 3-oxoacyl-[acp] ⇌ NADP(+) + a (3R)-3-hydroxyacyl-[acyl-carrier protein] | intracellular | 1.1.1.100 | MetaCyc_GI3V_725_MONOMER or MetaCyc_GI3V_1054_MONOMER | -
MNXR19611_i | H2O + a trans-2-enoyl-[acyl-carrier protein] ⇌ a (3R)-3-hydroxyacyl-[acyl-carrier protein] | intracellular | 4.2.1.59 | - | -
MNXR21510_i | H(+) + a 3-oxo-pimelyl-[acp] methyl ester + NADPH ⇌ a 3R-hydroxypimelyl-[acp] methyl ester + NADP(+) | intracellular | 1.1.1.100 | - | -
MNXR64040_i | H(+) + a cis,cis-delta7,19-3-oxo-C38:2-[acp] + NADPH ⇌ a cis,cis-delta7,19-3-hydroxyC38:2-[acp] + NADP(+) | intracellular | 1.1.1.100 | MetaCyc_GI3V_725_MONOMER or MetaCyc_GI3V_1054_MONOMER | -
MNXR64074_i | H(+) + a cis,cis-delta21,39-3-oxo-C58:2-[acp] + NADPH ⇌ a cis,cis-delta21,39-3-hydroxyC58:2-[acp] + NADP(+) | intracellular | 1.1.1.100 | MetaCyc_GI3V_725_MONOMER or MetaCyc_GI3V_1054_MONOMER | -
MNXR64085_i | H(+) + a cis,cis-delta11,29-3-oxo-C48:2-[acp] + NADPH ⇌ a cis,cis-delta11,29-3-hydroxy C48:2-[acp] + NADP(+) | intracellular | 1.1.1.100 | MetaCyc_GI3V_725_MONOMER or MetaCyc_GI3V_1054_MONOMER | -
MNXR64091_i | H(+) + a cis,cis-delta19,31-3-oxo-C50:2-[acp] + NADPH ⇌ a cis,cis-delta19,31-3-hydroxyC50:2-[acp] + NADP(+) | intracellular | 1.1.1.100 | MetaCyc_GI3V_725_MONOMER or MetaCyc_GI3V_1054_MONOMER | -
MNXR20965_i | H(+) + a 3-oxo-cis-Δ7-tetradecenoyl-[acp] + NADPH ⇌ a 3R-hydroxy cis Δ7-tetradecenoyl-[acp] + NADP(+) | intracellular | 1.1.1.100 | MetaCyc_GI3V_725_MONOMER or MetaCyc_GI3V_1054_MONOMER | -
MNXR20966_i | a 3R-hydroxy cis Δ7-tetradecenoyl-[acp] ⇌ a trans-Δ3-cis-Δ7-tetradecenoyl-[acp] + H2O | intracellular | 4.2.1.59 | - | -
MNXR23892_i | H(+) + a 3-oxo-cis-vaccenoyl-[acp] + NADPH ⇌ a (R)-3-hydroxy-cis-vaccenoyl-[acp] + NADP(+) | intracellular | 1.1.1.100 | - | -
MNXR23893_i | a (R)-3-hydroxy-cis-vaccenoyl-[acp] ⇌ a cis-vaccen-2-enoyl-[acp] + H2O | intracellular | 4.2.1.59 | - | -
MNXR64031_i | H(+) + a cis,cis-delta13,25-3-oxo-C44:2-[acp] + NADPH ⇌ a cis,cis-delta13,25-3-hydroxyC44:2-[acp] + NADP(+) | intracellular | 1.1.1.100 | MetaCyc_GI3V_725_MONOMER or MetaCyc_GI3V_1054_MONOMER | -
MNXR64012_i | H(+) + a cis-delta19-3-oxo-C38:1-[acp] + NADPH ⇌ a cis-delta19-3-hydroxyC38:1-[acp] + NADP(+) | intracellular | 1.1.1.100 | - | -
MNXR64043_i | H(+) + a cis-delta21-3-oxo-C40:1-[acp] + NADPH ⇌ a cis-delta21-3-hydroxyC40:1-[acp] + NADP(+) | intracellular | 1.1.1.100 | - | -
MNXR23882_i | H(+) + NADPH + a 3-oxo-palmitoyl-[acp] ⇌ an (R)-3-hydroxypalmitoyl-[acp] + NADP(+) | intracellular | 1.1.1.100 | - | -
MNXR20008_i | H2O + a trans hexadecenoyl-[acp] ⇌ an (R)-3-hydroxypalmitoyl-[acp] | intracellular | 4.2.1.59 | - | -
RXN0-7021 | 2-dehydro-L-idonate + NADPH + H(+) ⇌ L-idonate + NADP(+) | intracellular | - | - | -
RXN0-7020 | 2,5-didehydro-D-gluconate + NADPH + H(+) ⇌ 2-dehydro-L-idonate + NADP(+) | intracellular | - | MetaCyc_GI3V_389_MONOMER | -
MNXR64021_i | H(+) + a cis-delta11-3-oxo-C30:1-[acp] + NADPH ⇌ a cis-delta11-3-hydroxyC30:1-[acp] + NADP(+) | intracellular | 1.1.1.100 | - | -
MNXR64035_i | H(+) + a cis-delta9-3-oxo-C28:1-[acp] + NADPH ⇌ a cis-delta9-3-hydroxyC28:1-[acp] + NADP(+) | intracellular | 1.1.1.100 | - | -
MNXR64079_i | H(+) + a cis,cis-delta17,29-3-oxo-C48:2-[acp] + NADPH ⇌ a cis,cis-delta17,29-3-hydroxyC48:2-[acp] + NADP(+) | intracellular | 1.1.1.100 | MetaCyc_GI3V_725_MONOMER or MetaCyc_GI3V_1054_MONOMER | -
5-dehydro-D-gluconate:NADP+ 2-oxidoreductase | H(+) + NADPH + 2,5-didehydro-D-gluconate ⇌ NADP(+) + 5-dehydro-D-gluconate | intracellular | 1.1.1.-, 1.1.1.215 | - | -
MNXR21506_i | H(+) + a 3-oxo-glutaryl-[acp] methyl ester + NADPH ⇌ a 3R-hydroxyglutaryl-[acp] methyl ester + NADP(+) | intracellular | 1.1.1.100 | - | -
MNXR23888_i | H(+) + a 3-oxo-petroslinoyl-[acp] + NADPH ⇌ a (R)-3-hydroxypetroselinoyl-[acp] + NADP(+) | intracellular | 1.1.1.100 | - | -
MNXR64039_i | H(+) + a cis-delta13-3-oxo-C32:1-[acp] + NADPH ⇌ a cis-delta13-3-hydroxyC32:1-[acp] + NADP(+) | intracellular | 1.1.1.100 | - | -
MNXR64051_i | H(+) + a cis-delta15-3-oxo-C34:1-[acp] + NADPH ⇌ a cis-delta15-3-hydroxyC34:1-[acp] + NADP(+) | intracellular | 1.1.1.100 | - | -
MNXR64059_i | H(+) + a cis,cis-delta19,37-3-oxo-C56:2-[acp] + NADPH ⇌ a cis,cis-delta19,37-3-hydroxy-C56:2-[acp] + NADP(+) | intracellular | 1.1.1.100 | MetaCyc_GI3V_725_MONOMER or MetaCyc_GI3V_1054_MONOMER | -
MNXR64065_i | H(+) + a cis,cis-delta15,27-3-oxo-C46:2-[acp] + NADPH ⇌ a cis,cis-delta15,27-3-hydroxyC46:2-[acp] + NADP(+) | intracellular | 1.1.1.100 | MetaCyc_GI3V_725_MONOMER or MetaCyc_GI3V_1054_MONOMER | -
MNXR64073_i | H(+) + a cis,cis-delta9,27-3-oxo-C46:2-[acp] + NADPH ⇌ a cis,cis-delta9,27-3-hydroxyC46:2-[acp] + NADP(+) | intracellular | 1.1.1.100 | MetaCyc_GI3V_725_MONOMER or MetaCyc_GI3V_1054_MONOMER | -
MNXR64052_i | H(+) + a cis-delta7-3-oxo-C26:1-[acp] + NADPH ⇌ a cis-delta7-3-hydroxyC26:1-[acp] + NADP(+) | intracellular | 1.1.1.100 | - | -
Ferredoxin:NADP+ oxidoreductase | H(+) + 2 reduced ferredoxin + NADP(+) ⇌ 2 oxidized ferredoxin + NADPH | intracellular | 1.18.1.2 | MetaCyc_GI3V_168_MONOMER | -
plastocyanin:ferredoxin oxidoreductase (light-dependent) | reduced ferredoxin + an oxidized plastocyanin ⇌ oxidized ferredoxin + hnu + a reduced plastocyanin | intracellular | 1.97.1.12 | - | -
MNXR26753_i | 2 plastoquinol-9 + dioxygen ⇌ 2 plastoquinone-9 + 2 H2O + 4 hnu | intracellular | 1.10.3.9 | - | -
Plastoquinol:oxidized-plastocyanin oxidoreductase | 2 H(+) + plastoquinol-9 + 2 an oxidized plastocyanin ⇌ 4 H(+) + plastoquinone-9 + 2 a reduced plastocyanin | intracellular | 1.10.9.1, 1.10.99.1 | - | -
MNXR23878_i | H(+) + NADPH + a 3-oxo-myristoyl-[acp] ⇌ NADP(+) + an (3R)-3-hydroxymyristoyl-[acp] | intracellular | 1.1.1.100 | - | -
MNXR23879_i | H2O + a trans tetradec-2-enoyl-[acp] ⇌ an (3R)-3-hydroxymyristoyl-[acp] | intracellular | 4.2.1.59 | - | -
MNXR64011_i | H(+) + a cis,cis-delta13,31-3-oxo-C50:2-[acp] + NADPH ⇌ a cis,cis-delta13,31-3-hydroxy C50:2-[acp] + NADP(+) | intracellular | 1.1.1.100 | MetaCyc_GI3V_725_MONOMER or MetaCyc_GI3V_1054_MONOMER | -
MNXR5632_i | H(+) + oxalatosuccinate(3-) + NADPH ⇌ D-threo-isocitrate(3-) + NADP(+) | intracellular | 1.1.1.-, 1.1.1.42 | - | -
MNXR3069_i | D-threo-isocitrate(3-) + NADP(+) ⇌ CO(2) + 2-oxoglutarate + NADPH | intracellular | 1.1.1.42 | - | -
MNXR63219_i | H(+) + a 2(R)-hydroperoxy fatty acid ⇌ CO(2) + H2O + fatty aldehyde | intracellular | - | - | -
MNXR55224_i | H(+) + 1,4-dihydroxy-2-naphthoate + all-trans-Octaprenyl diphosphate ⇌ diphosphate(3-) + CO(2) + 2-demethylmenaquinol-8 | intracellular | 2.5.1.74 | MetaCyc_GI3V_582_MONOMER | -
MNXR62231_i | 2-Hydroxymuconate semialdehyde + CO(2) ⇌ H(+) + H(+) + 2-hydroxy-5-carboxymuconate-6-semialdehyde | intracellular | - | - | -
MNXR21085_i | H(+) + 2-hydroxy-5-carboxymuconate-6-semialdehyde ⇌ 3,4-dihydroxybenzoate + dioxygen | intracellular | - | - | -
N-ethylglycine:oxygen oxidoreductase (deaminating) | H2O + N-ethylglycine zwitterion + dioxygen ⇌ hydrogen peroxide + glyoxylate + ethylamine | intracellular | 1.4.3.19 | MetaCyc_GI3V_262_MONOMER | -
sarcosine:oxygen oxidoreductase (deaminating) | H2O + sarcosine + dioxygen ⇌ hydrogen peroxide + methylammonium + glyoxylate | intracellular | 1.4.3.19 | MetaCyc_GI3V_262_MONOMER | -
MNXR62931_i | H(+) + 2-iminoacetate + H2O ⇌ NH4(+) + glyoxylate | intracellular | 1.4.3.19 | - | -
MNXR24226_i | H(+) + NH4(+) ⇌ NH4(+) | intracellular | - | - | -
MNXR21404_i | H(+) + N-acetylmuramoyl-L-alanyl-D-glutamyl-L-lysyl-D-alanine-diphosphoundecaprenyl-N-acetylglucosamine + NH4(+) ⇌ H(+) + N-acetylmuramoyl-L-alanyl-D-isoglutaminyl-L-lysyl-D-alanyl-diphosphoundecaprenyl-N-acetylglucosamine + H2O | intracellular | - | - | -
MNXR21403_i | H(+) + N-acetylmuramoyl-L-alanyl-D-isoglutaminyl-N-(β-D-asparatyl)-L-lysyl-D-alanine-diphosphoundecaprenyl-N-acetylglucosamine + ADP + phosphate ⇌ N-acetylmuramoyl-L-alanyl-D-isoglutaminyl-L-lysyl-D-alanyl-diphosphoundecaprenyl-N-acetylglucosamine + ATP + D-aspartate(1-) | intracellular | 6.3.1.12 | - | -
MNXR64061_i | H(+) + 2-carboxyl-cerotoyl-CoA ⇌ hexacosanoyl-CoA + CO(2) | intracellular | 6.4.1.3 | MetaCyc_GI3V_1274_MONOMER | -
MNXR24112_i | H(+) + pyruvate + a [pyruvate dehydrogenase E2 protein] N6-lipoyl-L-lysine ⇌ CO(2) + a [pyruvate dehydrogenase E2 protein] N6-S-acetyldihydrolipoyl-L-lysine | intracellular | 1.2.4.1 | - | -
MNXR62612_i | Thiamine diphosphate + a [pyruvate dehydrogenase E2 protein] N6-S-acetyldihydrolipoyl-L-lysine ⇌ a [pyruvate dehydrogenase E2 protein] N6-lipoyl-L-lysine + 2-Hydroxyethyl-ThPP | intracellular | - | - | -
MNXR24110_i | H(+) + NADH(2-) + a [pyruvate dehydrogenase E2 protein] N6-lipoyl-L-lysine ⇌ a [pyruvate dehydrogenase E2 protein] N6-dihydrolipoyl-L-lysine + NAD(+) | intracellular | 1.8.1.4 | - | -
MNXR24111_i | CoA + a [pyruvate dehydrogenase E2 protein] N6-S-acetyldihydrolipoyl-L-lysine ⇌ a [pyruvate dehydrogenase E2 protein] N6-dihydrolipoyl-L-lysine + acetyl-CoA(4-) | intracellular | 2.3.1.12 | - | -
MNXR63875_i | a biotinylated [BCCP dimer] + malonyl-CoA ⇌ a carboxylated-biotinylated [BCCP dimer] + acetyl-CoA(4-) | intracellular | 6.4.1.2 | - | -
MNXR63000_i | H(+) + CoA + H2O + N-acetylglutaminylglutamine ⇌ acetyl-CoA(4-) + 2 L-glutamine zwitterion | intracellular | - | - | -
MNXR63001_i | L-glutamate + N-acetylglutaminylglutamine amide ⇌ L-glutamine zwitterion + N-acetylglutaminylglutamine | intracellular | - | MetaCyc_GI3V_956_MONOMER | -
MNXR20326_i | H(+) + NADH(2-) + dTDP-4-dehydro-6-deoxy-alpha-D-glucose ⇌ NAD(+) + dTDP-6-deoxy-beta-L-mannose | intracellular | 1.1.1.- | MetaCyc_GI3V_414_MONOMER | -
RXN-13872 | NAD(+) ⇌ cyclic ADP-ribose: C15H20N5O13P2 + nicotinamide | intracellular | - | - | -
RXN-13873 | cyclic ADP-ribose: C15H20N5O13P2 + H2O ⇌ ADP-D-ribose + H(+) | intracellular | - | - | -
MNXR26379_i | 2 H(+) + NADH(2-) + urate ⇌ 9H-xanthine + H2O + NAD(+) | intracellular | 1.17.1.4 | - | -
2-Acetolactate pyruvate-lyase (carboxylating) | pyruvate + 2-Hydroxyethyl-ThPP ⇌ H(+) + 2-acetyllactate + Thiamine diphosphate | intracellular | 2.2.1.6 | HMPREF0421_20896 | -
MNXR57101_i | H(+) + AMP + Thiamine diphosphate ⇌ ATP + thiamine(1+) | intracellular | 2.7.6.2 | MetaCyc_GI3V_1207_MONOMER | -
MNXR5047_i | H2O + thiamine(1+) monophosphate(2-) ⇌ thiamine(1+) + phosphate | intracellular | 3.1.3.2 | MetaCyc_GI3V_570_MONOMER | -
R09094 | H(+) + formate ⇌ CO(2) + H2 | intracellular | - | - | -
MNXR22988_i | diphosphate(3-) + AMP + acyl-CoA ⇌ CoA + ATP + oleate | intracellular | 6.2.1.3 | MetaCyc_GI3V_760_MONOMER or MetaCyc_GI3V_838_MONOMER or MetaCyc_GI3V_988_MONOMER | -
MNXR22237_i | H2O + an all-trans-retinyl ester ⇌ oleate + all-trans-retinol | intracellular | 3.1.1.1 | MetaCyc_GI3V_202_MONOMER | -
MNXR2010_i | diphosphate(3-) + AMP + oleoyl-CoA(4-) ⇌ CoA + ATP + oleate | intracellular | 6.2.1.3 | MetaCyc_GI3V_760_MONOMER or MetaCyc_GI3V_838_MONOMER or MetaCyc_GI3V_988_MONOMER | -
diphosphate phosphohydrolase | H(+) + 2 phosphate ⇌ diphosphate(3-) + H2O | intracellular | 3.6.1.1 | MetaCyc_GI3V_1376_MONOMER | -
MNXR63932_i | H(+) + a 1,2-diacylglycerol-3-phosphate + CTP(3-) ⇌ diphosphate(3-) + a CDP-2,3,4-saturated-diacylglycerol | intracellular | 2.7.7.41 | MetaCyc_GI3V_844_MONOMER | -
MNXR14612_i | diphosphate(3-) + RNA ⇌ RNA + ribonucleoside triphosphate | intracellular | 2.7.7.48, 2.7.7.6 | MetaCyc_GI3V_116_MONOMER or MetaCyc_GI3V_794_MONOMER or MetaCyc_GI3V_1249_MONOMER or MetaCyc_GI3V_1250_MONOMER or MetaCyc_GI3V_1304_MONOMER | -
MNXR17217_i | RNA + ribonucleoside diphosphate ⇌ RNA + phosphate | intracellular | 2.7.7.56, 2.7.7.8 | MetaCyc_GI3V_411_MONOMER or MetaCyc_GI3V_349_MONOMER | -
2'-Deoxyribonucleoside triphosphate:oxydized-thioredoxin 2'-oxidoreductase | thioredoxin + ribonucleoside triphosphate ⇌ thioredoxin disulfide + H2O + 2'-deoxyribonucleoside triphosphate | intracellular | 1.17.4.2 | MetaCyc_GI3V_439_MONOMER | -
Deoxynucleoside triphosphate:DNA deoxynucleotidyltransferase | 2'-deoxyribonucleoside triphosphate + DNA ⇌ diphosphate(3-) + DNA | intracellular | 2.7.7.31, 2.7.7.49, 2.7.7.7 | MetaCyc_GI3V_769_MONOMER or MetaCyc_GI3V_45_MONOMER or MetaCyc_GI3V_130_MONOMER or MetaCyc_GI3V_539_MONOMER or MetaCyc_GI3V_584_MONOMER or MetaCyc_GI3V_812_MONOMER | -
MNXR36846_i | DNA ⇌ DNA + a nucleoside monophosphate | intracellular | 3.1.11.2 | MetaCyc_GI3V_1118_MONOMER | -
MNXR61637_i | H2O + single-stranded DNA ⇌ a single-stranded oligodeoxyribonucleotide + a nucleoside monophosphate | intracellular | 3.1.11.6 | MetaCyc_GI3V_500_MONOMER or MetaCyc_GI3V_501_MONOMER or MetaCyc_GI3V_502_MONOMER | -
MNXR38001_i | a tRNA precursor with a 5' extension and a short 3' extension ⇌ a tRNA precursor with a 5' extension + a nucleoside monophosphate | intracellular | 3.1.13.5 | MetaCyc_GI3V_662_MONOMER | -
MNXR24308_i | a tRNA precursor with a 5' extension ⇌ a single-stranded RNA + an uncharged tRNA | intracellular | 3.1.26.5 | MetaCyc_GI3V_127_MONOMER | -
MNXR19665_i | a tRNA precursor with a 5' extension and a short 3' extension ⇌ a single-stranded RNA + a tRNA precursor with a short 3' extension | intracellular | 3.1.26.5 | MetaCyc_GI3V_127_MONOMER | -
MNXR19663_i | RNase III mRNA processing substrate ⇌ RNase III processing product mRNA + 2 a single-stranded RNA | intracellular | 3.1.26.3 | MetaCyc_GI3V_1171_MONOMER | -
MNXR38000_i | ribonucleoside diphosphate + an uncharged tRNA ⇌ a tRNA precursor with a short 3' extension + phosphate | intracellular | 2.7.7.56 | MetaCyc_GI3V_411_MONOMER | -
MNXR38002_i | a tRNA precursor with a short 3' extension ⇌ an uncharged tRNA + a nucleoside monophosphate | intracellular | 3.1.13.5 | MetaCyc_GI3V_662_MONOMER | -
5'-ribonucleotide phosphohydrolase | H2O + a nucleoside monophosphate ⇌ ribonucleoside + phosphate | intracellular | 3.1.3.31, 3.1.3.5 | MetaCyc_GI3V_853_MONOMER | -
MNXR37944_i | a tRNA precursor with a 5' extension and a long 3' trailer ⇌ a tRNA precursor with a 5' extension + a nucleoside monophosphate | intracellular | 3.1.13.1 | MetaCyc_GI3V_271_MONOMER | -
MNXR37999_i | ribonucleoside diphosphate + a tRNA precursor with a 5' extension ⇌ a tRNA precursor with a 5' extension and a short 3' extension + phosphate | intracellular | 2.7.7.56 | MetaCyc_GI3V_411_MONOMER | -
MNXR24313_i | a polycistronic tRNA precursor ⇌ a tRNA precursor with a 5' extension and a short 3' extension + a polycistronic tRNA precursor | intracellular | 3.1.26.12 | - | -
MNXR37998_i | a tRNA precursor with a 5' extension and a long 3' trailer ⇌ a tRNA precursor with a 5' extension and a short 3' extension + a nucleoside monophosphate | intracellular | 3.1.13.1 | MetaCyc_GI3V_271_MONOMER | -
MNXR38004_i | a nucleoside monophosphate ⇌ mutated tRNA | intracellular | 3.1.13.1 | MetaCyc_GI3V_271_MONOMER | -
MNXR36848_i | a nucleoside monophosphate ⇌ RNase II degradation substrate mRNA | intracellular | 3.1.13.1 | MetaCyc_GI3V_271_MONOMER | -
MNXR61655_i | H2O + a RNA-DNA hybrid ⇌ DNA + a nucleoside monophosphate | intracellular | 3.1.26.4 | MetaCyc_GI3V_401_MONOMER or MetaCyc_GI3V_1258_MONOMER | -
MNXR36856_i | ATP + DNA ⇌ ADP + a double stranded DNA with 5'-terminal phosphate + phosphate | intracellular | 3.1.21.3 | MetaCyc_GI3V_804_MONOMER | -
MNXR61647_i | H2O + DNA ⇌ a 5'-phospho terminated DNA + a 3'-hydroxy terminated DNA | intracellular | 3.1.21.7 | MetaCyc_GI3V_303_MONOMER | -
MNXR24306_i | a polycistronic tRNA precursor ⇌ a polycistronic tRNA precursor + a tRNA precursor with a 5' extension and a long 3' trailer | intracellular | 3.1.26.12 | - | -
MNXR55353_i | diphosphate(3-) + (Z)-15-tetracosenoyl-CoA + AMP ⇌ CoA + ATP + nervonate | intracellular | 6.2.1.3 | MetaCyc_GI3V_760_MONOMER or MetaCyc_GI3V_838_MONOMER or MetaCyc_GI3V_988_MONOMER | -
RXN66-484 | pristanate + CoA + ATP ⇌ pristanoyl-CoA + diphosphate(3-) + AMP | intracellular | - | MetaCyc_GI3V_760_MONOMER or MetaCyc_GI3V_838_MONOMER or MetaCyc_GI3V_988_MONOMER | -
MNXR20784_i | H(+) + canavaninosuccinate + diphosphate(3-) + AMP ⇌ O-ureidohomoserine + ATP + L-aspartate(1-) | intracellular | 6.3.4.5 | MetaCyc_GI3V_613_MONOMER | -
RXN66-480 | phytenate: C20H37O2 + ATP + CoA ⇌ phytenoyl-CoA: C41H68N7O17P3S + AMP + diphosphate(3-) | intracellular | - | MetaCyc_GI3V_760_MONOMER or MetaCyc_GI3V_838_MONOMER or MetaCyc_GI3V_988_MONOMER | -
MNXR64146_i | diphosphate(3-) + AMP + a (R)-2-hydroxy straight chain 2,3,4-saturated fatty acyl CoA ⇌ CoA + ATP + a (R)-2-hydroxy straight chain 2,3,4-saturated fatty acid | intracellular | 6.2.1.- | - | -
MNXR63935_i | Dimethylallyl diphosphate + polynucleotide ⇌ diphosphate(3-) + a tRNA containing N6-dimethylallyladenosine | intracellular | 2.5.1.75 | MetaCyc_GI3V_606_MONOMER | -
MNXR2041_i | diphosphate(3-) + AMP + octanoyl-CoA(4-) ⇌ CoA + ATP + octanoate | intracellular | 6.2.1.2, 6.2.1.3 | MetaCyc_GI3V_760_MONOMER or MetaCyc_GI3V_838_MONOMER or MetaCyc_GI3V_988_MONOMER | -
MNXR64149_i | diphosphate(3-) + AMP + a straight chain 2,3,4-saturated fatty acyl CoA ⇌ CoA + ATP + a straight chain 2,3,4-saturated fatty acid | intracellular | 6.2.1.- | MetaCyc_GI3V_760_MONOMER or MetaCyc_GI3V_838_MONOMER or MetaCyc_GI3V_988_MONOMER | -
MNXR24017_i | diphosphate(3-) + a carboxy-adenylated-[ThiS sulfur-carrier protein] ⇌ a ThiS sulfur-carrier protein + ATP | intracellular | 2.7.7.73 | - | -
MNXR24802_i | 2-iminoacetate + 1-deoxy-D-xylulose 5-phosphate(2-) + a thiocarboxy-adenylated-[ThiS-Protein] ⇌ a ThiS sulfur-carrier protein + 2 H2O + (R,Z)- 2-(2-carboxy-4-methylthiazol-5(2H)-ylidene)ethyl phosphate | intracellular | 2.8.1.10 | - | -
MNXR63196_i | 2 H(+) + diphosphate(3-) + AMP + a [tRNAIle2]-2-lysidine34 ⇌ a [tRNAIle2]-cytidine34 + ATP + L-lysinium(1+) | intracellular | 6.3.4.19 | MetaCyc_GI3V_457_MONOMER | -
MNXR62726_i | diphosphate(3-) + AMP + eicosapentaenoyl-CoA ⇌ CoA + all-cis-5,8,11,14,17-icosapentaenoate + ATP | intracellular | 6.2.1.3 | MetaCyc_GI3V_760_MONOMER or MetaCyc_GI3V_838_MONOMER or MetaCyc_GI3V_988_MONOMER | -
MNXR62670_i | 2 H(+) + 3-oxocholest-4-en-26-oate + CoA + ATP ⇌ diphosphate(3-) + AMP + 3-oxocholest-4-en-26-oyl-CoA | intracellular | 6.2.1.3 | MetaCyc_GI3V_760_MONOMER or MetaCyc_GI3V_838_MONOMER or MetaCyc_GI3V_988_MONOMER | -
MNXR55347_i | diphosphate(3-) + AMP + α-linolenoyl-CoA ⇌ CoA + ATP + alpha-linolenate | intracellular | 6.2.1.3 | MetaCyc_GI3V_760_MONOMER or MetaCyc_GI3V_838_MONOMER or MetaCyc_GI3V_988_MONOMER | -
MNXR22341_i | diphosphate(3-) + AMP + 3-[(3aS,4S,7aS)-7a-methyl-1,5-dioxo-octahydro-1H-inden-4-yl]propanoyl-CoA ⇌ CoA + ATP + 9,17-dioxo-1,2,3,4,10,19-hexanorandrostan-5-oate | intracellular | 6.2.1.3 | MetaCyc_GI3V_760_MONOMER or MetaCyc_GI3V_838_MONOMER or MetaCyc_GI3V_988_MONOMER | -
MNXR20176_i | a biotinylated [BCCP monomer] + diphosphate(3-) + AMP ⇌ a [biotin-carboxyl-carrier protein monomer] + ATP + biotin | intracellular | 6.3.4.15 | MetaCyc_GI3V_378_MONOMER | -
MNXR64141_i | diphosphate(3-) + AMP + a 3-methyl-branched 2,3,4-saturated fatty acyl-CoA ⇌ CoA + ATP + a 3-methyl-branched 2,3,4-saturated fatty acid | intracellular | 6.2.1.- | MetaCyc_GI3V_760_MONOMER or MetaCyc_GI3V_838_MONOMER or MetaCyc_GI3V_988_MONOMER | -
MNXR20434_i | ATP + a glutamine synthase ⇌ diphosphate(3-) + adenylyl-glutamine synthase | intracellular | 2.7.7.42 | MetaCyc_GI3V_780_MONOMER | -
MNXR2015_i | diphosphate(3-) + AMP + linoleoyl-CoA(4-) ⇌ CoA + linoleate + ATP | intracellular | 6.2.1.3 | MetaCyc_GI3V_760_MONOMER or MetaCyc_GI3V_838_MONOMER or MetaCyc_GI3V_988_MONOMER | -
RXN66-483 | a 2-methyl branched 2,3,4-saturated fatty acid: + CoA + ATP ⇌ a 2-methyl branched 2,3,4-saturated fatty acyl-CoA: + diphosphate(3-) + AMP | intracellular | - | MetaCyc_GI3V_760_MONOMER or MetaCyc_GI3V_838_MONOMER or MetaCyc_GI3V_988_MONOMER | -
MNXR1994_i | caprate + CoA + ATP ⇌ diphosphate(3-) + AMP + decanoyl-CoA | intracellular | 6.2.1.3 | MetaCyc_GI3V_760_MONOMER or MetaCyc_GI3V_838_MONOMER or MetaCyc_GI3V_988_MONOMER | -
MNXR63945_i | H(+) + diphosphate(3-) + GTP ⇌ H(+) + guanosine 3'-diphosphate 5'-triphosphate + H2O | intracellular | 3.1.7.2 | MetaCyc_GI3V_651_MONOMER | -
MNXR61858_i | diphosphate(3-) + AMP + a 2,3,4-saturated fatty acyl CoA ⇌ CoA + ATP + a 2,3,4-saturated fatty acid | intracellular | 6.2.1.3 | MetaCyc_GI3V_760_MONOMER or MetaCyc_GI3V_838_MONOMER or MetaCyc_GI3V_988_MONOMER | -
O3-acetyl-L-serine:thiosulfate 2-amino-2-carboxyethyltransferase (reducing, L-cysteine-forming) | H(+) + thioredoxin + trioxidosulfanidosulfate(1-) + O-acetyl-L-serine zwitterion ⇌ thioredoxin disulfide + acetate + L-cysteine zwitterion + HSO(3)(-) | intracellular | 2.5.1.47, 2.5.1.49, 4.2.99.8 | HMPREF0421_21031 | -
O3-Acetyl-L-serine acetate-lyase (adding hydrogen sulfide) | 2 H(+) + acetate + L-selenocysteine zwitterion ⇌ H(+) + O-acetyl-L-serine zwitterion + hydrogen selenide | intracellular | 2.5.1.47 | MetaCyc_GI3V_1070_MONOMER | -
MNXR21031_i | (5-hydroxyindol-3-yl)acetaldehyde + L-cysteine zwitterion ⇌ 5-hydroxyindole thiazolidine carboxylate + H2O | intracellular | - | - | -
MNXR24160_i | L-cysteine zwitterion + an L-cysteine desulfurase ⇌ L-alanine zwitterion + an [L-cysteine desulfurase]-S-sulfanyl-L-cysteine | intracellular | 2.8.1.7 | MetaCyc_GI3V_548_MONOMER | -
MNXR22265_i | AMP + an L-cysteine desulfurase + a thiocarboxy-adenylated-[ThiS-Protein] ⇌ an [L-cysteine desulfurase]-S-sulfanyl-L-cysteine + a carboxy-adenylated-[ThiS sulfur-carrier protein] | intracellular | - | - | -